Pathway: Microbial metabolism in diverse environments - Halorhabdus sp. CBA1104
KEGG pathway hala01120
Organism: Halorhabdus sp. CBA1104 (Prokaryotes > Archaea > Methanobacteriota > Halorhabdus)
Genes are placed on KEGG's reference pathway by orthology. The organism may not use every step.
Class: Pathway map

## F420 biosynthesis, archaea (module M00378, complete in this genome)
Step 1: 5-Amino-6-(1-D-ribitylamino)uracil <=> 5-Amino-5-(4-hydroxybenzyl)-6-(D-ribitylimino)-5,6-dihydrouracil. 5-Amino-6-(1-D-ribitylamino)uracil + L-Tyrosine + S-Adenosyl-L-methionine <=> 5-Amino-5-(4-hydroxybenzyl)-6-(D-ribitylimino)-5,6-dihydrouracil + Iminoglycine + L-Methionine + 5'-Deoxyadenosine (R12161, EC 2.5.1.147). Catalysed by 5-amino-6-(D-ribitylamino)uracil---L-tyrosine 4-hydroxyphenyl transferase: cofH (Hrd1104_08980).
Step 2: 5-Amino-5-(4-hydroxybenzyl)-6-(D-ribitylimino)-5,6-dihydrouracil <=> 7,8-Didemethyl-8-hydroxy-5-deazariboflavin. 5-Amino-5-(4-hydroxybenzyl)-6-(D-ribitylimino)-5,6-dihydrouracil + S-Adenosyl-L-methionine <=> 7,8-Didemethyl-8-hydroxy-5-deazariboflavin + Ammonia + L-Methionine + 5'-Deoxyadenosine (R12162, EC 4.3.1.32). Catalysed by 7,8-didemethyl-8-hydroxy-5-deazariboflavin synthase: cofG (Hrd1104_08990).
Step 3: New starting compound: (2S)-2-Phospholactate <=> (2S)-Lactyl-2-diphospho-5'-guanosine. (2S)-2-Phospholactate + GTP <=> (2S)-Lactyl-2-diphospho-5'-guanosine + Diphosphate (R09397, EC 2.7.7.68). Catalysed by 2-phospho-L-lactate/phosphoenolpyruvate guanylyltransferase: cofC (Hrd1104_08995).
Step 4: (2S)-Lactyl-2-diphospho-5'-guanosine + 7,8-Didemethyl-8-hydroxy-5-deazariboflavin <=> Coenzyme F420-0. 7,8-Didemethyl-8-hydroxy-5-deazariboflavin + (2S)-Lactyl-2-diphospho-5'-guanosine <=> Coenzyme F420-0 + GMP (R09398, EC 2.7.8.28). Catalysed by LPPG:FO 2-phospho-L-lactate transferase: Hrd1104_04245.
Step 5: Coenzyme F420-0 <=> Coenzyme F420-1. Coenzyme F420-0 + GTP + L-Glutamate <=> Coenzyme F420-1 + GDP + Orthophosphate (R09399, EC 6.3.2.31). Catalysed by coenzyme F420-0:L-glutamate ligase / coenzyme F420-1:gamma-L-glutamate ligase: Hrd1104_10090.
Step 6: Coenzyme F420-1 <=> Coenzyme F420. Coenzyme F420-1 + GTP + L-Glutamate <=> Coenzyme F420 + GDP + Orthophosphate (R09400, EC 6.3.2.34). Catalysed by coenzyme F420-0:L-glutamate ligase / coenzyme F420-1:gamma-L-glutamate ligase: Hrd1104_10090.

## Pentose phosphate pathway, non-oxidative phase, fructose-6P => ribose-5P (module M00007, complete in this genome)
Step 1: D-Fructose 6-phosphate + D-Glyceraldehyde 3-phosphate <=> D-Erythrose 4-phosphate + D-Xylulose 5-phosphate (R01067, EC 2.2.1.1). Catalysed by transketolase: Hrd1104_02550, Hrd1104_02555.
Step 2: D-Erythrose 4-phosphate + D-Fructose 6-phosphate <=> Sedoheptulose 7-phosphate + D-Glyceraldehyde 3-phosphate. Sedoheptulose 7-phosphate + D-Glyceraldehyde 3-phosphate <=> D-Erythrose 4-phosphate + D-Fructose 6-phosphate (R08575, EC 2.2.1.2). Catalysed by transaldolase: fsa (Hrd1104_02560).
Step 3: Sedoheptulose 7-phosphate + D-Glyceraldehyde 3-phosphate <=> D-Ribose 5-phosphate + D-Xylulose 5-phosphate (R01641, EC 2.2.1.1). Catalysed by transketolase: Hrd1104_02550, Hrd1104_02555.
Step 4: D-Xylulose 5-phosphate <=> D-Ribulose 5-phosphate. D-Ribulose 5-phosphate <=> D-Xylulose 5-phosphate (R01529, EC 5.1.3.1). Catalysed by ribulose-phosphate 3-epimerase: rpe (Hrd1104_02580).
Step 5: D-Ribulose 5-phosphate <=> D-Ribose 5-phosphate. D-Ribose 5-phosphate <=> D-Ribulose 5-phosphate (R01056, EC 5.3.1.6). Catalysed by ribose 5-phosphate isomerase A: rpiA (Hrd1104_02190).

## Reductive pentose phosphate cycle (Calvin cycle) (module M00165, partly present)
Step 1: CO2 + D-Ribulose 1,5-bisphosphate <=> 3-Phospho-D-glycerate. Reaction R00024. No gene is listed for this step.
Step 2: 3-Phospho-D-glycerate <=> 3-Phospho-D-glyceroyl phosphate. Reaction R01512. No gene is listed for this step.
Step 3: 3-Phospho-D-glyceroyl phosphate <=> D-Glyceraldehyde 3-phosphate. D-Glyceraldehyde 3-phosphate + Orthophosphate + NAD+ <=> 3-Phospho-D-glyceroyl phosphate + NADH + H+ (R01061, EC 1.2.1.12). Catalysed by glyceraldehyde 3-phosphate dehydrogenase (phosphorylating): gap (Hrd1104_01600).
Step 4: D-Glyceraldehyde 3-phosphate <=> Glycerone phosphate (R01015, EC 5.3.1.1). Catalysed by triosephosphate isomerase (TIM): Hrd1104_02570, tpiA (Hrd1104_05835).
Step 5: D-Glyceraldehyde 3-phosphate + Glycerone phosphate <=> D-Fructose 1,6-bisphosphate. D-Fructose 1,6-bisphosphate <=> Glycerone phosphate + D-Glyceraldehyde 3-phosphate (R01068, EC 4.1.2.13). Catalysed by fructose 1,6-bisphosphate aldolase/phosphatase: Hrd1104_12230; fructose-bisphosphate aldolase, class II: Hrd1104_06180; fructose-bisphosphate aldolase / 2-amino-3,7-dideoxy-D-threo-hept-6-ulosonate synthase: Hrd1104_09430.
Step 6: D-Fructose 1,6-bisphosphate <=> D-Fructose 6-phosphate. D-Fructose 1,6-bisphosphate + H2O <=> D-Fructose 6-phosphate + Orthophosphate (R00762, EC 3.1.3.11). Catalysed by fructose 1,6-bisphosphate aldolase/phosphatase: Hrd1104_12230; fructose-1,6-bisphosphatase I: Hrd1104_11550.
Step 7: D-Fructose 6-phosphate + D-Glyceraldehyde 3-phosphate <=> D-Erythrose 4-phosphate + D-Xylulose 5-phosphate. Reaction R01067 (Hrd1104_02550, Hrd1104_02555), as in step 1 of module M00007.
Step 8: D-Erythrose 4-phosphate + Glycerone phosphate <=> Sedoheptulose 1,7-bisphosphate. Sedoheptulose 1,7-bisphosphate <=> Glycerone phosphate + D-Erythrose 4-phosphate (R01829, EC 4.1.2.13). Catalysed by fructose-bisphosphate aldolase, class II: Hrd1104_06180.
Step 9: From the product of step 7: D-Erythrose 4-phosphate + D-Fructose 6-phosphate <=> Sedoheptulose 7-phosphate + D-Glyceraldehyde 3-phosphate. Reaction R08575 (fsa), as in step 2 of module M00007.
Step 10: From the product of step 8: Sedoheptulose 1,7-bisphosphate <=> Sedoheptulose 7-phosphate. Reaction R01845. No gene is listed for this step.
Step 11: Sedoheptulose 7-phosphate + D-Glyceraldehyde 3-phosphate <=> D-Ribose 5-phosphate + D-Xylulose 5-phosphate. Reaction R01641 (Hrd1104_02550, Hrd1104_02555), as in step 3 of module M00007.
Step 12: D-Ribose 5-phosphate <=> D-Ribulose 5-phosphate. Reaction R01056 (rpiA), as in step 5 of module M00007.
Step 13: From the product of step 11: D-Xylulose 5-phosphate <=> D-Ribulose 5-phosphate. Reaction R01529 (rpe), as in step 4 of module M00007.
Step 14: D-Ribulose 5-phosphate <=> D-Ribulose 1,5-bisphosphate. Reaction R01523. No gene is listed for this step.

## Reductive citrate cycle (Arnon-Buchanan cycle) (module M00173, partly present)
Step 1: Acetyl-CoA <=> Pyruvate. 2 Reduced ferredoxin + Acetyl-CoA + CO2 + 2 H+ <=> 2 Oxidized ferredoxin + Pyruvate + CoA (R01196, EC 1.2.7.1, 1.2.7.11). Catalysed by pyruvate ferredoxin oxidoreductase alpha subunit: Hrd1104_03140, Hrd1104_07445; pyruvate ferredoxin oxidoreductase beta subunit: Hrd1104_03145, Hrd1104_07450; pyruvate ferredoxin oxidoreductase delta subunit: Hrd1104_07440; pyruvate ferredoxin oxidoreductase gamma subunit: Hrd1104_07435; 2-oxoglutarate/2-oxoacid ferredoxin oxidoreductase subunit alpha: Hrd1104_08125; 2-oxoglutarate/2-oxoacid ferredoxin oxidoreductase subunit beta: Hrd1104_08130.
Step 2: Pyruvate <=> Phosphoenolpyruvate. Reaction R00199 or R00206. No gene is listed for this step.
Step 3: Phosphoenolpyruvate <=> Oxaloacetate. Orthophosphate + Oxaloacetate <=> H2O + Phosphoenolpyruvate + CO2 (R00345, EC 4.1.1.31). Catalysed by phosphoenolpyruvate carboxylase: Hrd1104_07430.
Step 4: Oxaloacetate <=> (S)-Malate. Reaction R00342. No gene is listed for this step.
Step 5: (S)-Malate <=> Fumarate. (S)-Malate <=> Fumarate + H2O (R01082, EC 4.2.1.2). Catalysed by fumarate hydratase, class II: Hrd1104_08280.
Step 6: Fumarate <=> Succinate. Quinone + Succinate <=> Hydroquinone + Fumarate (R02164, EC 1.3.5.1). Catalysed by succinate dehydrogenase flavoprotein subunit: Hrd1104_06065; succinate dehydrogenase iron-sulfur subunit: Hrd1104_06070; succinate dehydrogenase cytochrome b subunit: sdhC (Hrd1104_06080); succinate dehydrogenase membrane anchor subunit: Hrd1104_06075.
Step 7: Succinate <=> Succinyl-CoA. ATP + Succinate + CoA <=> ADP + Orthophosphate + Succinyl-CoA (R00405, EC 6.2.1.5). Catalysed by succinyl-CoA synthetase alpha subunit: sucD (Hrd1104_04075).
Step 8: Succinyl-CoA <=> 2-Oxoglutarate. 2 Reduced ferredoxin + Succinyl-CoA + CO2 + 2 H+ <=> 2 Oxidized ferredoxin + 2-Oxoglutarate + CoA (R01197, EC 1.2.7.11, 1.2.7.3). Catalysed by 2-oxoglutarate/2-oxoacid ferredoxin oxidoreductase subunit alpha: Hrd1104_08125; 2-oxoglutarate/2-oxoacid ferredoxin oxidoreductase subunit beta: Hrd1104_08130.
Step 9: 2-Oxoglutarate <=> Isocitrate. Isocitrate + NADP+ <=> 2-Oxoglutarate + CO2 + NADPH + H+ (R00267, EC 1.1.1.42). Catalysed by isocitrate dehydrogenase: Hrd1104_06115.
Step 10: Isocitrate <=> cis-Aconitate. Isocitrate <=> cis-Aconitate + H2O (R01900, EC 4.2.1.3). Catalysed by aconitate hydratase: Hrd1104_10045.
Step 11: cis-Aconitate <=> Citrate. Citrate <=> cis-Aconitate + H2O (R01325, EC 4.2.1.3). Catalysed by aconitate hydratase: Hrd1104_10045.
Step 12: Citrate <=> (3S)-Citryl-CoA. Reaction R01322. No gene is listed for this step.
Step 13: (3S)-Citryl-CoA <=> Oxaloacetate + Acetyl-CoA. Reaction R00354. No gene is listed for this step.

## Pentose phosphate pathway (Pentose phosphate cycle) (module M00004, partly present)
Step 1: beta-D-Glucose 6-phosphate <=> D-Glucono-1,5-lactone 6-phosphate. Reaction R02736 or R10907. No gene is listed for this step.
Step 2: D-Glucono-1,5-lactone 6-phosphate <=> 6-Phospho-D-gluconate. D-Glucono-1,5-lactone 6-phosphate + H2O <=> 6-Phospho-D-gluconate (R02035, EC 3.1.1.31). Catalysed by 6-phosphogluconolactonase: Hrd1104_10365.
Step 3: 6-Phospho-D-gluconate <=> D-Ribulose 5-phosphate. Reaction R01528 or R10221. No gene is listed for this step.
Step 4: D-Ribulose 5-phosphate <=> D-Xylulose 5-phosphate. Reaction R01529 (rpe), as in step 4 of module M00007.
Step 5: From the product of step 3: D-Ribulose 5-phosphate <=> D-Ribose 5-phosphate. Reaction R01056 (rpiA), as in step 5 of module M00007.
Step 6: D-Ribose 5-phosphate + D-Xylulose 5-phosphate <=> Sedoheptulose 7-phosphate + D-Glyceraldehyde 3-phosphate. Reaction R01641 (Hrd1104_02550, Hrd1104_02555), as in step 3 of module M00007.
Step 7: Sedoheptulose 7-phosphate + D-Glyceraldehyde 3-phosphate <=> D-Erythrose 4-phosphate + D-Fructose 6-phosphate. Reaction R08575 (fsa), as in step 2 of module M00007.
Step 8: D-Erythrose 4-phosphate + D-Xylulose 5-phosphate <=> D-Fructose 6-phosphate + D-Glyceraldehyde 3-phosphate. Reaction R01067 (Hrd1104_02550, Hrd1104_02555), as in step 1 of module M00007.
Step 9: D-Fructose 6-phosphate <=> alpha-D-Glucose 6-phosphate. alpha-D-Glucose 6-phosphate <=> D-Fructose 6-phosphate (R13199, EC 5.3.1.9). Catalysed by glucose-6-phosphate isomerase: Hrd1104_10420.
Step 10: alpha-D-Glucose 6-phosphate <=> beta-D-Glucose 6-phosphate (R02739, EC 5.3.1.9). Catalysed by glucose-6-phosphate isomerase: Hrd1104_10420.

## Assimilatory nitrate reduction, nitrate => ammonia (module M00531, partly present)
Step 1: Nitrate <=> Nitrite. Nitrite + Acceptor + H2O <=> Nitrate + Reduced acceptor (R00798, EC 1.7.99.-). Catalysed by nitrate reductase / nitrite oxidoreductase, alpha subunit: Hrd1104_12080; nitrate reductase / nitrite oxidoreductase, beta subunit: Hrd1104_12085.
Step 2: Nitrite <=> Ammonia. Ammonia + 2 H2O + 6 Oxidized ferredoxin <=> Nitrite + 6 Reduced ferredoxin + 6 H+ (R00790, EC 1.7.7.1). Catalysed by ferredoxin-nitrite reductase: Hrd1104_09215, Hrd1104_11580.

## Further reactions
* Acetoacetyl-CoA <=> Acetyl-CoA. 2 Acetyl-CoA <=> CoA + Acetoacetyl-CoA (R00238, EC 2.3.1.9). Catalysed by acetyl-CoA C-acetyltransferase: Hrd1104_04330.
* (R)-3-Hydroxybutanoyl-CoA <=> Crotonoyl-CoA. (R)-3-Hydroxybutanoyl-CoA <=> Crotonoyl-CoA + H2O (R03027, EC 4.2.1.55). Catalysed by 3-hydroxybutyryl-CoA dehydratase: Hrd1104_11760.
* Oxaloacetate + Acetyl-CoA <=> Citrate. Citrate + CoA <=> Acetyl-CoA + H2O + Oxaloacetate (R00351, EC 2.3.3.1, 2.3.3.5). Catalysed by citrate synthase: Hrd1104_06505, Hrd1104_12615.
* Isocitrate <=> Oxalosuccinate. Isocitrate + NADP+ <=> Oxalosuccinate + NADPH + H+ (R01899, EC 1.1.1.42). Catalysed by isocitrate dehydrogenase: Hrd1104_06115.
* Oxalosuccinate <=> 2-Oxoglutarate. Oxalosuccinate <=> 2-Oxoglutarate + CO2 (R00268, EC 1.1.1.42). Catalysed by isocitrate dehydrogenase: Hrd1104_06115.
* 2-Oxoglutarate <=> L-Glutamate. L-Glutamate + NADP+ + H2O <=> 2-Oxoglutarate + Ammonia + NADPH + H+ (R00248, EC 1.4.1.13, 1.4.1.3). Catalysed by glutamate dehydrogenase (NAD(P)+): Hrd1104_04685; glutamate synthase (NADPH) small chain: Hrd1104_06275.
* Glycine <=> L-Serine. 5,10-Methylenetetrahydrofolate + Glycine + H2O <=> Tetrahydrofolate + L-Serine (R00945, EC 2.1.2.1). Catalysed by glycine hydroxymethyltransferase: Hrd1104_04795.
* D-Glycerate <=> 2-Phospho-D-glycerate. D-Glycerate + ATP <=> 2-Phospho-D-glycerate + ADP (R08572, EC 2.7.1.165). Catalysed by glycerate 2-kinase: Hrd1104_07935.
* 2-Phospho-D-glycerate <=> Phosphoenolpyruvate. 2-Phospho-D-glycerate <=> Phosphoenolpyruvate + H2O (R00658, EC 4.2.1.11). Catalysed by enolase 1/2/3: Hrd1104_07310.
* trans-Cinnamate <=> cis-3-(3-Carboxyethenyl)-3,5-cyclohexadiene-1,2-diol. trans-Cinnamate + Oxygen + NADH + H+ <=> cis-3-(3-Carboxyethenyl)-3,5-cyclohexadiene-1,2-diol + NAD+ (R06783, EC 1.14.12.19). Catalysed by 3-phenylpropionate/trans-cinnamate dioxygenase ferredoxin reductase component: Hrd1104_05215.
* 5-Formyl-5,6,7,8-tetrahydromethanopterin <=> 5,10-Methenyltetrahydromethanopterin. 5,10-Methenyltetrahydromethanopterin + H2O <=> 5-Formyl-5,6,7,8-tetrahydromethanopterin + H+ (R03464, EC 3.5.4.27). Catalysed by methenyltetrahydromethanopterin cyclohydrolase: Hrd1104_00960.
* 5,10-Methylenetetrahydromethanopterin <=> 5-Methyl-5,6,7,8-tetrahydromethanopterin. 5,10-Methylenetetrahydromethanopterin + Reduced coenzyme F420 <=> 5-Methyl-5,6,7,8-tetrahydromethanopterin + Coenzyme F420 (R04464, EC 1.5.98.2). Catalysed by 5,10-methylenetetrahydromethanopterin reductase: Hrd1104_10095.
* Acetate <=> Acetyl-CoA. ATP + Acetate + CoA <=> AMP + Diphosphate + Acetyl-CoA (R00235, EC 6.2.1.1). Catalysed by acetyl-CoA synthetase: acs (Hrd1104_03165).
* 10-Formyltetrahydrofolate <=> 5,10-Methenyltetrahydrofolate. 5,10-Methenyltetrahydrofolate + H2O <=> 10-Formyltetrahydrofolate + H+ (R01655, EC 3.5.4.9). Catalysed by methylenetetrahydrofolate dehydrogenase (NADP+) / methenyltetrahydrofolate cyclohydrolase: Hrd1104_04800.
* 5,10-Methenyltetrahydrofolate <=> 5,10-Methylenetetrahydrofolate. 5,10-Methylenetetrahydrofolate + NADP+ <=> 5,10-Methenyltetrahydrofolate + NADPH (R01220, EC 1.5.1.5). Catalysed by methylenetetrahydrofolate dehydrogenase (NADP+) / methenyltetrahydrofolate cyclohydrolase: Hrd1104_04800.
* (2R)-O-Phospho-3-sulfolactate <=> (2R)-3-Sulfolactate. (2R)-O-Phospho-3-sulfolactate + H2O <=> (2R)-3-Sulfolactate + Orthophosphate (R05789, EC 3.1.3.71). Catalysed by 2-phosphosulfolactate phosphatase: Hrd1104_03090.
* L-Aspartate <=> 4-Phospho-L-aspartate. ATP + L-Aspartate <=> ADP + 4-Phospho-L-aspartate (R00480, EC 2.7.2.4). Catalysed by aspartate kinase: Hrd1104_09800.
* 2-Dehydro-3-deoxy-D-gluconate <=> 2-Dehydro-3-deoxy-6-phospho-D-gluconate. ATP + 2-Dehydro-3-deoxy-D-gluconate <=> ADP + 2-Dehydro-3-deoxy-6-phospho-D-gluconate (R01541, EC 2.7.1.178). Catalysed by 2-dehydro-3-deoxyglucono/galactono-kinase: Hrd1104_03770.
* (S)-Malate <=> Pyruvate + CO2. (S)-Malate + NADP+ <=> Pyruvate + CO2 + NADPH + H+ (R00216, EC 1.1.1.40). Catalysed by malate dehydrogenase (oxaloacetate-decarboxylating)(NADP+): Hrd1104_06030.
* 3'-Phosphoadenylyl sulfate <=> Sulfite. Thioredoxin + 3'-Phosphoadenylyl sulfate <=> Thioredoxin disulfide + Sulfite + Adenosine 3',5'-bisphosphate (R02021, EC 1.8.4.8). Catalysed by phosphoadenosine phosphosulfate reductase: Hrd1104_08075.
* Nitrite <=> Nitric oxide. Nitric oxide + H2O + Ferricytochrome c <=> Nitrite + Ferrocytochrome c + H+ (R00783, EC 1.7.2.1). Catalysed by nitrite reductase (NO-forming): nirK (Hrd1104_09250).
* Nitrite <=> Nitric oxide. Nitric oxide + H2O + Oxidized azurin <=> Nitrite + Reduced azurin + H+ (R00785, EC 1.7.2.1). Catalysed by nitrite reductase (NO-forming): nirK.
* Nitrate <=> Nitrite. Nitrate + Hydroquinone <=> Nitrite + Quinone + H2O (R09497, EC 1.7.5.1). Catalysed by nitrate reductase / nitrite oxidoreductase, alpha subunit: Hrd1104_12080; nitrate reductase / nitrite oxidoreductase, beta subunit: Hrd1104_12085.
* (Z)-But-2-ene-1,2,3-tricarboxylate <=> (2S,3R)-3-Hydroxybutane-1,2,3-tricarboxylate. (2S,3R)-3-Hydroxybutane-1,2,3-tricarboxylate <=> (Z)-But-2-ene-1,2,3-tricarboxylate + H2O (R04425, EC 4.2.1.99). Catalysed by aconitate hydratase A / 2-methylisocitrate dehydratase: Hrd1104_10045.
* Acetate <=> Acetyl-CoA. ATP + Acetate + CoA <=> ADP + Acetyl-CoA + Orthophosphate (R00229, EC 6.2.1.13). Catalysed by acetate---CoA ligase (ADP-forming): Hrd1104_06545.
* Pyruvate <=> Phosphoenolpyruvate. ATP + Pyruvate <=> ADP + Phosphoenolpyruvate (R00200, EC 2.7.1.40). Catalysed by pyruvate kinase: pyk (Hrd1104_07390).
* Phosphoenolpyruvate <=> Enolpyruvoyl-2-diphospho-5'-guanosine. Phosphoenolpyruvate + GTP <=> Enolpyruvoyl-2-diphospho-5'-guanosine + Diphosphate (R12646, EC 2.7.7.105). Catalysed by 2-phospho-L-lactate/phosphoenolpyruvate guanylyltransferase: cofC.
* Enolpyruvoyl-2-diphospho-5'-guanosine + 7,8-Didemethyl-8-hydroxy-5-deazariboflavin <=> Dehydro coenzyme F420-0. Enolpyruvoyl-2-diphospho-5'-guanosine + 7,8-Didemethyl-8-hydroxy-5-deazariboflavin <=> GMP + Dehydro coenzyme F420-0 (R12648, EC 2.7.8.28). Catalysed by LPPG:FO 2-phospho-L-lactate transferase: Hrd1104_04245.
* Pyruvate <=> Acetyl-CoA. Pyruvate + CoA + NAD+ <=> Acetyl-CoA + CO2 + NADH + H+ (R00209, EC 1.2.1.104). Catalysed by dihydrolipoyl dehydrogenase: lpdA (Hrd1104_05205).
* L-Glutamate <=> L-Glutamine. 2 L-Glutamate + 2 Oxidized ferredoxin <=> L-Glutamine + 2-Oxoglutarate + 2 Reduced ferredoxin + 2 H+ (R00021, EC 1.4.7.1). Catalysed by glutamate synthase (ferredoxin): Hrd1104_06280.
* L-Glutamate <=> L-Glutamine. 2 L-Glutamate + NADP+ <=> L-Glutamine + 2-Oxoglutarate + NADPH + H+ (R00114, EC 1.4.1.13). Catalysed by glutamate synthase (NADPH) small chain: Hrd1104_06275.
* L-Glutamate <=> 2-Oxoglutarate. L-Glutamate + NAD+ + H2O <=> 2-Oxoglutarate + Ammonia + NADH + H+ (R00243, EC 1.4.1.3). Catalysed by glutamate dehydrogenase (NAD(P)+): Hrd1104_04685.
* 2-Oxoglutarate <=> Succinyl-CoA. 2-Oxoglutarate + CoA + NAD+ <=> Succinyl-CoA + CO2 + NADH + H+ (R08549, EC 1.2.1.105). Catalysed by dihydrolipoyl dehydrogenase: lpdA.
* L-Glutamate <=> L-Glutamyl-tRNA(Glu). tRNA(Glu) + L-Glutamate + ATP <=> L-Glutamyl-tRNA(Glu) + Diphosphate + AMP (R05578, EC 6.1.1.17). Catalysed by glutamyl-tRNA synthetase: Hrd1104_07375.
* L-Glutamyl-tRNA(Glu) <=> (S)-4-Amino-5-oxopentanoate. L-Glutamyl-tRNA(Glu) + NADPH + H+ <=> (S)-4-Amino-5-oxopentanoate + tRNA(Glu) + NADP+ (R04109, EC 1.2.1.70). Catalysed by glutamyl-tRNA reductase: Hrd1104_05060.
* (S)-4-Amino-5-oxopentanoate <=> 5-Aminolevulinate. 5-Aminolevulinate <=> (S)-4-Amino-5-oxopentanoate (R02272, EC 5.4.3.8). Catalysed by glutamate-1-semialdehyde 2,1-aminomutase: Hrd1104_10605.
* 5-Aminolevulinate <=> Porphobilinogen. 2 5-Aminolevulinate <=> Porphobilinogen + 2 H2O (R00036, EC 4.2.1.24). Catalysed by porphobilinogen synthase: hemB (Hrd1104_10560).
* Hydroxymethylbilane <=> Uroporphyrinogen III. Hydroxymethylbilane <=> Uroporphyrinogen III + H2O (R03165, EC 4.2.1.75). Catalysed by uroporphyrinogen-III synthase: Hrd1104_08485.
* Uroporphyrinogen III <=> Precorrin 2. 2 S-Adenosyl-L-methionine + Uroporphyrinogen III <=> 2 S-Adenosyl-L-homocysteine + Precorrin 2 (R03194, EC 2.1.1.107). Catalysed by uroporphyrin-III C-methyltransferase: cobA (Hrd1104_08490).
* 3-Phospho-D-glycerate <=> 3-Phosphonooxypyruvate. 3-Phospho-D-glycerate + NAD+ <=> 3-Phosphonooxypyruvate + NADH + H+ (R01513, EC 1.1.1.95). Catalysed by D-3-phosphoglycerate dehydrogenase / 2-oxoglutarate reductase: Hrd1104_09950, Hrd1104_12260.
* Glycerone phosphate <=> Methylglyoxal. Glycerone phosphate <=> Methylglyoxal + Orthophosphate (R01016, EC 4.2.3.3). Catalysed by methylglyoxal synthase: Hrd1104_10025.
* D-Ribose 5-phosphate <=> 5-Phospho-alpha-D-ribose 1-diphosphate. ATP + D-Ribose 5-phosphate <=> AMP + 5-Phospho-alpha-D-ribose 1-diphosphate (R01049, EC 2.7.6.1). Catalysed by ribose-phosphate pyrophosphokinase: prs (Hrd1104_11675).
* Hydrogen sulfide + O-Acetyl-L-serine <=> Acetate + L-Cysteine. O-Acetyl-L-serine + Hydrogen sulfide <=> L-Cysteine + Acetate (R00897, EC 2.5.1.47). Catalysed by cysteine synthase: Hrd1104_07195, cysK (Hrd1104_07485).
* L-Serine <=> 5,10-Methylenetetrahydromethanopterin. L-Serine + 5,6,7,8-Tetrahydromethanopterin <=> 5,10-Methylenetetrahydromethanopterin + Glycine + H2O (R09099, EC 2.1.2.1). Catalysed by glycine hydroxymethyltransferase: Hrd1104_04795.
* 2-Phospho-D-glycerate <=> 3-Phospho-D-glycerate (R01518, EC 5.4.2.12). Catalysed by 2,3-bisphosphoglycerate-independent phosphoglycerate mutase: Hrd1104_03050.
* alpha-D-Glucose 6-phosphate <=> beta-D-Fructose 6-phosphate (R02740, EC 5.3.1.9). Catalysed by glucose-6-phosphate isomerase: Hrd1104_10420.
* 4-Hydroxybenzoate <=> Phenol. 4-Hydroxybenzoate <=> Phenol + CO2 (R01238, EC 4.1.1.61). Catalysed by flavin prenyltransferase: Hrd1104_02535.
* Formate <=> CO2. Formate + NAD+ <=> H+ + CO2 + NADH (R00519, EC 1.17.1.9). Catalysed by formate dehydrogenase major subunit: Hrd1104_12730.
* Coenzyme F420 <=> Reduced coenzyme F420. Coenzyme F420 + Hydrogen <=> Reduced coenzyme F420 (R03025, EC 1.12.98.1). Catalysed by coenzyme F420 hydrogenase subunit beta: Hrd1104_09220.
* L-Aspartate 4-semialdehyde <=> (2S,4S)-4-Hydroxy-2,3,4,5-tetrahydrodipicolinate. L-Aspartate 4-semialdehyde + Pyruvate <=> (2S,4S)-4-Hydroxy-2,3,4,5-tetrahydrodipicolinate + H2O (R10147, EC 4.3.3.7). Catalysed by 4-hydroxy-tetrahydrodipicolinate synthase: Hrd1104_07590.
* Ammonia <=> L-Glutamine. ATP + L-Glutamate + Ammonia <=> ADP + Orthophosphate + L-Glutamine (R00253, EC 6.3.1.2). Catalysed by glutamine synthetase: glnA (Hrd1104_12560).
* Dimethyl sulfide <=> Dimethyl sulfoxide. Dimethyl sulfide + Menaquinone + H2O <=> Dimethyl sulfoxide + Menaquinol (R09501, EC 1.8.5.3). Catalysed by dimethyl sulfoxide reductase iron-sulfur subunit: Hrd1104_12375; dimethyl sulfoxide reductase membrane subunit: Hrd1104_12370; anaerobic dimethyl sulfoxide reductase subunit A: Hrd1104_12380.
* Hydrogen sulfide <=> Polysulfide. n Hydrogen sulfide + n Quinone <=> Polysulfide + n Hydroquinone (R10152, EC 1.8.5.4). Catalysed by sulfide:quinone oxidoreductase: Hrd1104_12655.
* Hydrogen sulfide <=> Sulfur. Hydrogen sulfide + NAD+ <=> Sulfur + NADH + H+ (R10419, EC 1.8.1.18). Catalysed by CoA-dependent NAD(P)H sulfur oxidoreductase: Hrd1104_00415.
* Hydrogen sulfide <=> Sulfur. Hydrogen sulfide + NADP+ <=> Sulfur + NADPH + H+ (R10438, EC 1.8.1.18). Catalysed by CoA-dependent NAD(P)H sulfur oxidoreductase: Hrd1104_00415.
* Thiosulfate <=> Sulfite. Thiosulfate + Cyanide ion <=> Sulfite + Thiocyanate (R01931, EC 2.8.1.1). Catalysed by thiosulfate/3-mercaptopyruvate sulfurtransferase: Hrd1104_12705, Hrd1104_12710.
* UDP-glucose <=> UDP-glucuronate. UDP-glucose + H2O + 2 NAD+ <=> UDP-glucuronate + 2 NADH + 2 H+ (R00286, EC 1.1.1.22). Catalysed by UDPglucose 6-dehydrogenase: Hrd1104_03845.
* O-Phospho-L-serine <=> L-Serine. O-Phospho-L-serine + H2O <=> L-Serine + Orthophosphate (R00582, EC 3.1.3.3). Catalysed by phosphoserine phosphatase: serB (Hrd1104_10810).
* Ethanol <=> Acetaldehyde. Ethanol + NAD+ <=> Acetaldehyde + NADH + H+ (R00754, EC 1.1.1.1). Catalysed by alcohol dehydrogenase, propanol-preferring: Hrd1104_09490.
* D-Fructose 1-phosphate <=> Glycerone phosphate. D-Fructose 1-phosphate <=> Glycerone phosphate + D-Glyceraldehyde (R02568, EC 4.1.2.13). Catalysed by fructose 1,6-bisphosphate aldolase/phosphatase: Hrd1104_12230; fructose-bisphosphate aldolase, class II: Hrd1104_06180; fructose-bisphosphate aldolase / 2-amino-3,7-dideoxy-D-threo-hept-6-ulosonate synthase: Hrd1104_09430.
* beta-D-Glucose <=> beta-D-Glucose 6-phosphate. ATP + beta-D-Glucose <=> ADP + beta-D-Glucose 6-phosphate (R01600, EC 2.7.1.2). Catalysed by glucokinase: Hrd1104_07395.
* alpha-D-Glucose <=> alpha-D-Glucose 6-phosphate. ATP + alpha-D-Glucose <=> ADP + alpha-D-Glucose 6-phosphate (R01786, EC 2.7.1.2). Catalysed by glucokinase: Hrd1104_07395.
* Benzoyl phosphate <=> Benzoate. Benzoyl phosphate + H2O <=> Benzoate + Orthophosphate (R01421, EC 3.6.1.7). Catalysed by acylphosphatase: Hrd1104_06570.
* L-Homoserine <=> O-Phospho-L-homoserine. ATP + L-Homoserine <=> ADP + O-Phospho-L-homoserine (R01771, EC 2.7.1.39). Catalysed by homoserine kinase: Hrd1104_03270.
* O-Phospho-L-homoserine <=> L-Threonine. O-Phospho-L-homoserine + H2O <=> L-Threonine + Orthophosphate (R01466, EC 4.2.3.1). Catalysed by threonine synthase: Hrd1104_04465, Hrd1104_12265, Hrd1104_12640.
* L-Homoserine <=> L-Aspartate 4-semialdehyde. L-Homoserine + NAD+ <=> L-Aspartate 4-semialdehyde + NADH + H+ (R01773, EC 1.1.1.3). Catalysed by homoserine dehydrogenase: Hrd1104_02435.
* L-Homoserine <=> L-Aspartate 4-semialdehyde. L-Homoserine + NADP+ <=> L-Aspartate 4-semialdehyde + NADPH + H+ (R01775, EC 1.1.1.3). Catalysed by homoserine dehydrogenase: Hrd1104_02435.
* L-Homoserine <=> O-Succinyl-L-homoserine. Succinyl-CoA + L-Homoserine <=> CoA + O-Succinyl-L-homoserine (R01777, EC 2.3.1.46). Catalysed by homoserine O-acetyltransferase/O-succinyltransferase: Hrd1104_08410.
* (S)-Lactate <=> Pyruvate. (S)-Lactate + NAD+ <=> Pyruvate + NADH + H+ (R00703, EC 1.1.1.27). Catalysed by L-lactate dehydrogenase: Hrd1104_06735.
* N-Succinyl-LL-2,6-diaminoheptanedioate <=> LL-2,6-Diaminoheptanedioate. N-Succinyl-LL-2,6-diaminoheptanedioate + H2O <=> Succinate + LL-2,6-Diaminoheptanedioate (R02734, EC 3.5.1.18). Catalysed by succinyl-diaminopimelate desuccinylase: Hrd1104_07570.
* meso-2,6-Diaminoheptanedioate <=> L-Lysine. meso-2,6-Diaminoheptanedioate <=> L-Lysine + CO2 (R00451, EC 4.1.1.20). Catalysed by diaminopimelate decarboxylase: lysA (Hrd1104_07575).
* 2,3,4,5-Tetrahydrodipicolinate <=> (2S,4S)-4-Hydroxy-2,3,4,5-tetrahydrodipicolinate. 2,3,4,5-Tetrahydrodipicolinate + NAD+ + H2O <=> (2S,4S)-4-Hydroxy-2,3,4,5-tetrahydrodipicolinate + NADH + H+ (R04198, EC 1.17.1.8). Catalysed by 4-hydroxy-tetrahydrodipicolinate reductase: dapB (Hrd1104_07585).
* 2,3,4,5-Tetrahydrodipicolinate <=> (2S,4S)-4-Hydroxy-2,3,4,5-tetrahydrodipicolinate. 2,3,4,5-Tetrahydrodipicolinate + NADP+ + H2O <=> (2S,4S)-4-Hydroxy-2,3,4,5-tetrahydrodipicolinate + NADPH + H+ (R04199, EC 1.17.1.8). Catalysed by 4-hydroxy-tetrahydrodipicolinate reductase: dapB.
* 2,3,4,5-Tetrahydrodipicolinate <=> N-Succinyl-2-L-amino-6-oxoheptanedioate. Succinyl-CoA + 2,3,4,5-Tetrahydrodipicolinate + H2O <=> CoA + N-Succinyl-2-L-amino-6-oxoheptanedioate (R04365, EC 2.3.1.117). Catalysed by 2,3,4,5-tetrahydropyridine-2,6-dicarboxylate N-succinyltransferase: Hrd1104_07580.
* trans-3-Chloro-2-propene-1-ol <=> trans-3-Chloroallyl aldehyde. trans-3-Chloro-2-propene-1-ol + NAD+ <=> trans-3-Chloroallyl aldehyde + NADH + H+ (R05233, EC 1.1.1.1). Catalysed by alcohol dehydrogenase, propanol-preferring: Hrd1104_09490.
* cis-3-Chloro-2-propene-1-ol <=> cis-3-Chloroallyl aldehyde. cis-3-Chloro-2-propene-1-ol + NAD+ <=> cis-3-Chloroallyl aldehyde + NADH + H+ (R05234, EC 1.1.1.1). Catalysed by alcohol dehydrogenase, propanol-preferring: Hrd1104_09490.
* Phenylpropanoate <=> cis-3-(Carboxy-ethyl)-3,5-cyclo-hexadiene-1,2-diol. Phenylpropanoate + Oxygen + NADH + H+ <=> cis-3-(Carboxy-ethyl)-3,5-cyclo-hexadiene-1,2-diol + NAD+ (R06782, EC 1.14.12.19). Catalysed by 3-phenylpropionate/trans-cinnamate dioxygenase ferredoxin reductase component: Hrd1104_05215.
* 1-Hydroxymethylnaphthalene <=> 1-Naphthaldehyde. 1-Hydroxymethylnaphthalene + NAD+ <=> 1-Naphthaldehyde + NADH + H+ (R06917, EC 1.1.1.1). Catalysed by alcohol dehydrogenase, propanol-preferring: Hrd1104_09490.
* (2-Naphthyl)methanol <=> 2-Naphthaldehyde. (2-Naphthyl)methanol + NAD+ <=> 2-Naphthaldehyde + NADH + H+ (R06927, EC 1.1.1.1). Catalysed by alcohol dehydrogenase, propanol-preferring: Hrd1104_09490.
* 2,4-Diamino-6-nitrotoluene <=> 2,4-Diamino-6-hydroxylaminotoluene (R08034, EC 1.2.7.1). Catalysed by pyruvate ferredoxin oxidoreductase alpha subunit: Hrd1104_03140, Hrd1104_07445; pyruvate ferredoxin oxidoreductase beta subunit: Hrd1104_03145, Hrd1104_07450; pyruvate ferredoxin oxidoreductase delta subunit: Hrd1104_07440; pyruvate ferredoxin oxidoreductase gamma subunit: Hrd1104_07435.

## Modules complete in this genome
* Pentose phosphate pathway, non-oxidative phase, fructose-6P => ribose-5P (M00007)
* F420 biosynthesis, archaea (M00378)
* Sulfur reduction, sulfur => sulfide (M00986)
